Transport in an organism or community that the file does not name
Subsystem of ST_CH8 (SizheQiu/MetaStLbCom), a genome-scale metabolic model of an organism or community that the file does not name. It holds 81 reactions and 87 genes.
The model file names no subsystems; reactions are grouped by the subsystem or pathway that their identifiers have in BiGG, VMH, KEGG or MetaCyc, so a group may be only a fragment of its pathway.

1. D-mannose transport via PEP:Pyr PTS (MANpts)
   D Mannose [extracellular] + Phosphoenolpyruvate [cytoplasm] → D Mannose 6 phosphate [cytoplasm] + Pyruvate [cytoplasm]
   Genes: ((CH8_0370 and CH8_0371) or (CH8_0370 and CH8_0371 and CH8_0372)) and CH8_1345 and CH8_1344

2. N-Acetyl-D-glucosamine transport via PEP:Pyr PTS (ACGApts)
   N Acetyl D glucosamine [extracellular] + Phosphoenolpyruvate [cytoplasm] → N Acetyl D glucosamine 6 phosphate [cytoplasm] + Pyruvate [cytoplasm]
   Genes: (CH8_1345 and CH8_1344) or (CH8_0572 and CH8_1345 and CH8_1344)

3. D-glucose transport via PEP:Pyr PTS (GLCpts)
   D Glucose [extracellular] + Phosphoenolpyruvate [cytoplasm] → D Glucose 6 phosphate [cytoplasm] + Pyruvate [cytoplasm]
   Genes: CH8_1345 and CH8_1344 and CH8_0370 and CH8_0371 and CH8_0372 Closed in the default model.

4. L-glutamine transport via ABC system (GLNabc), EC 3.6.3.21
   ATP [cytoplasm] + L Glutamine [extracellular] + H2O [cytoplasm] → ADP [cytoplasm] + L Glutamine [cytoplasm] + H [cytoplasm] + Phosphate [cytoplasm]
   Genes: (CH8_1586 and CH8_1587) or (CH8_0952 and CH8_0953 and CH8_0954) or (CH8_0211 and CH8_0672) or (CH8_1219 and CH8_1667)

5. L-glutamine transport via proton symport (GLNt2)
   L Glutamine [extracellular] + H [extracellular] ⇌ L Glutamine [cytoplasm] + H [cytoplasm]

6. sucrose transport via PEP:Pyr PTS (SUCpts)
   Phosphoenolpyruvate [cytoplasm] + Sucrose [extracellular] → Pyruvate [cytoplasm] + Sucrose 6 phosphate [cytoplasm]
   Genes: (CH8_1831 and CH8_1345 and CH8_1344) or (CH8_1345 and CH8_1344)

7. L-isoleucine transport via ABC system (ILEabc)
   ATP [cytoplasm] + H2O [cytoplasm] + L Isoleucine [extracellular] → ADP [cytoplasm] + H [cytoplasm] + L Isoleucine [cytoplasm] + Phosphate [cytoplasm]
   Genes: CH8_0401 and CH8_0402 and CH8_0403 and CH8_0404 and CH8_0405

8. L-leucine transport via ABC system (LEUabc)
   ATP [cytoplasm] + H2O [cytoplasm] + L Leucine [extracellular] → ADP [cytoplasm] + H [cytoplasm] + L Leucine [cytoplasm] + Phosphate [cytoplasm]
   Genes: CH8_0401 and CH8_0402 and CH8_0403 and CH8_0404 and CH8_0405

9. L-valine transport via ABC system (VALabc)
   ATP [cytoplasm] + H2O [cytoplasm] + L Valine [extracellular] → ADP [cytoplasm] + H [cytoplasm] + Phosphate [cytoplasm] + L Valine [cytoplasm]
   Genes: CH8_0401 and CH8_0402 and CH8_0403 and CH8_0404 and CH8_0405

10. L-valine transport in/out via proton symport (VALt6)
   H [extracellular] + L Valine [extracellular] ⇌ H [cytoplasm] + L Valine [cytoplasm]
   Genes: CH8_1429

11. ATP synthase  (three protons for one ATP) (ATPS3r)
   ADP [cytoplasm] + 3 H [extracellular] + Phosphate [cytoplasm] ⇌ ATP [cytoplasm] + H2O [cytoplasm] + 2 H [cytoplasm]
   Genes: CH8_0537 and CH8_0538 and CH8_0539 and CH8_0540 and CH8_0541 and CH8_0542 and CH8_0543 and CH8_0544

12. phosphate transport via ABC system (PIabc), EC 3.6.3.27
   ATP [cytoplasm] + H2O [cytoplasm] + Phosphate [extracellular] → ADP [cytoplasm] + H [cytoplasm] + 2 Phosphate [cytoplasm]
   Genes: CH8_1072 and CH8_1073 and CH8_1074 and CH8_1075 and CH8_1076 and CH8_1077

13. ferrichrome transport via ABC system (FERRICHabc)
   ATP [cytoplasm] + Ferrichrome [extracellular] + H2O [cytoplasm] → ADP [cytoplasm] + Ferrichrome [cytoplasm] + H [cytoplasm] + Phosphate [cytoplasm]
   Genes: CH8_1099 and CH8_1097

14. N-acetylgalactosamine PTS (ACGALpts)
   N Acetyl D galactosamine [extracellular] + Phosphoenolpyruvate [cytoplasm] → N acetylgalactosamine 6 phosphate [cytoplasm] + Pyruvate [cytoplasm]
   Genes: CH8_1345 and CH8_1344

15. Galactitol transport via PEP:Pyr PTS (GALTpts)
   Galactitol [extracellular] + Phosphoenolpyruvate [cytoplasm] → Galactitol 1 phosphate [cytoplasm] + Pyruvate [cytoplasm]
   Genes: CH8_1345 and CH8_1344

16. Glycine betaine transport via ABC system (GLYBabc)
   ATP [cytoplasm] + Glycine betaine [extracellular] + H2O [cytoplasm] → ADP [cytoplasm] + Glycine betaine [cytoplasm] + H [cytoplasm] + Phosphate [cytoplasm]
   Genes: CH8_1386 and CH8_1387 and CH8_1388 and CH8_1389

17. putrescine transport via ABC system (PTRCabc), EC 3.6.3.31
   ATP [cytoplasm] + H2O [cytoplasm] + Putrescine [extracellular] → ADP [cytoplasm] + H [cytoplasm] + Phosphate [cytoplasm] + Putrescine [cytoplasm]
   Genes: CH8_1625 and CH8_1624 and CH8_1623 and CH8_1622

18. spermidine transport via ABC system (SPMDabc), EC 3.6.3.31
   ATP [cytoplasm] + H2O [cytoplasm] + Spermidine [extracellular] → ADP [cytoplasm] + H [cytoplasm] + Phosphate [cytoplasm] + Spermidine [cytoplasm]
   Genes: CH8_1625 and CH8_1624 and CH8_1623 and CH8_1622

19. L-aspartate transport via ABC system (ASPabc), EC 3.6.3.21
   L Aspartate [extracellular] + ATP [cytoplasm] + H2O [cytoplasm] → ADP [cytoplasm] + L Aspartate [cytoplasm] + H [cytoplasm] + Phosphate [cytoplasm]
   Genes: CH8_0210

20. L-glutamate transport via ABC system (GLUabc), EC 3.6.3.21
   ATP [cytoplasm] + L Glutamate [extracellular] + H2O [cytoplasm] → ADP [cytoplasm] + L Glutamate [cytoplasm] + H [cytoplasm] + Phosphate [cytoplasm]
   Genes: CH8_0210

21. L-glutamate transport via proton symport, reversible (GLUt2r)
   L Glutamate [extracellular] + H [extracellular] ⇌ L Glutamate [cytoplasm] + H [cytoplasm]
   Genes: CH8_0525

22. malate-lactate exchange (MALLACap)
   L Lactate [cytoplasm] + L Malate [extracellular] → L Lactate [extracellular] + L Malate [cytoplasm]
   Genes: CH8_0239

23. malate symporter (MALt6)
   H [extracellular] + L Malate [extracellular] ⇌ H [cytoplasm] + L Malate [cytoplasm]
   Genes: CH8_0239

24. uracil transport in via proton symport (URAt2)
   H [extracellular] + Uracil [extracellular] → H [cytoplasm] + Uracil [cytoplasm]
   Genes: CH8_0582

25. L-arginine transport in via proton symport (ARGt)
   L Arginine [extracellular] + H [extracellular] ⇌ L Arginine [cytoplasm] + H [cytoplasm]
   Genes: CH8_0647

26. proline betaine transport in via ABC system (PROLBabc), EC 3.6.3.32
   ATP [cytoplasm] + H2O [cytoplasm] + proline betaine [extracellular] → ADP [cytoplasm] + H [cytoplasm] + Phosphate [cytoplasm] + proline betaine [cytoplasm]
   Genes: CH8_1388

27. L-methionine transport via ABC system (METabc)
   ATP [cytoplasm] + H2O [cytoplasm] + L Methionine [extracellular] → ADP [cytoplasm] + H [cytoplasm] + L Methionine [cytoplasm] + Phosphate [cytoplasm]
   Genes: (CH8_0342 and CH8_0345 and CH8_0346) or CH8_1747

28. L-methionine transport inout via proton symport (METt6)
   H [extracellular] + L Methionine [extracellular] ⇌ H [cytoplasm] + L Methionine [cytoplasm]

29. D-methionine transport via ABC system (METDabc_2)
   ATP [cytoplasm] + H2O [cytoplasm] + D Methionine [extracellular] → ADP [cytoplasm] + H [cytoplasm] + D Methionine [cytoplasm] + Phosphate [cytoplasm]
   Genes: CH8_1747

30. L-methionine S-oxide transport via ABC system (METSabc)
   ATP [cytoplasm] + H2O [cytoplasm] + L Methionine S oxide [extracellular] → ADP [cytoplasm] + H [cytoplasm] + L Methionine S oxide [cytoplasm] + Phosphate [cytoplasm]
   Genes: CH8_1747

31. L-methionine oxide transport via ABC system (METSRabc)
   ATP [cytoplasm] + H2O [cytoplasm] + L methionine R oxide [extracellular] → ADP [cytoplasm] + H [cytoplasm] + L methionine R oxide [cytoplasm] + Phosphate [cytoplasm]
   Genes: CH8_1747

32. glycerol transport inout via diffusion (reversible) (GLYCt5)
   Glycerol [cytoplasm] ⇌ Glycerol [extracellular]
   Genes: CH8_1764

33. acetate transport inout via proton symport (ACt6)
   Acetate [extracellular] + H [extracellular] ⇌ Acetate [cytoplasm] + H [cytoplasm]

34. L-alanine transport inout via proton symport (ALA_Lt6)
   L Alanine [extracellular] + H [extracellular] ⇌ L Alanine [cytoplasm] + H [cytoplasm]
   Genes: CH8_0567 and CH8_1055

35. casein peptide ABC transport (CASabc)
   0.111 ATP [cytoplasm] + 0.001 peptides frocasein [extracellular] + 0.111 H2O [cytoplasm] → 0.111 ADP [cytoplasm] + 0.001 peptides frocasein [cytoplasm] + 0.111 H [cytoplasm] + 0.111 Phosphate [cytoplasm]

36. citrate transport inout via proton symport (CITt6)
   Citrate [extracellular] + H [extracellular] ⇌ Citrate [cytoplasm] + H [cytoplasm]

37. L-cysteine transport in via proton symport (CYSt6)
   L Cysteine [extracellular] + H [extracellular] ⇌ L Cysteine [cytoplasm] + H [cytoplasm]

38. Dihydroxyacetone transport via facilitated diffusion (DHAt)
   Dihydroxyacetone [extracellular] ⇌ Dihydroxyacetone [cytoplasm]

39. diacetyl diffusion (DIACTt)
   Diacetyl [cytoplasm] ⇌ Diacetyl [extracellular]

40. ethanol transport inout via diffusion (ETOHt1)
   Ethanol [extracellular] ⇌ Ethanol [cytoplasm]

41. folate transport via proton simport (FOLt)
   Folate [extracellular] + H [extracellular] ⇌ Folate [cytoplasm] + H [cytoplasm]

42. formate transport in via proton symport (FORt2)
   Formate [extracellular] + H [extracellular] ⇌ Formate [cytoplasm] + H [cytoplasm]

43. glycine transport inout via proton symport (GLYt6)
   Glycine [extracellular] + H [extracellular] ⇌ Glycine [cytoplasm] + H [cytoplasm]
   Genes: CH8_0567

44. H2O transport via diffusion (H2Ot5)
   H2O [extracellular] ⇌ H2O [cytoplasm]

45. milk peptide ABC transport (PEPTabc)
   2 ATP [cytoplasm] + 2 H2O [cytoplasm] + 0.001 average milk derived peptide [extracellular] → 2 ADP [cytoplasm] + 2 H [cytoplasm] + 0.001 average milk derived peptide [cytoplasm] + 2 Phosphate [cytoplasm]

46. L-phenylalanine transport inout via proton symport (PHEt6)
   H [extracellular] + L Phenylalanine [extracellular] ⇌ H [cytoplasm] + L Phenylalanine [cytoplasm]

47. L-proline transport in/out via proton symport (PROt6)
   H [extracellular] + L Proline [extracellular] ⇌ H [cytoplasm] + L Proline [cytoplasm]

48. pyridoxamine transport via ECF system (PYDAMtabc)
   ATP [cytoplasm] + H2O [cytoplasm] + Pyridoxamine [extracellular] → ADP [cytoplasm] + H [cytoplasm] + Phosphate [cytoplasm] + Pyridoxamine [cytoplasm]
   Genes: CH8_2141 and CH8_2142 and CH8_2143 and (CH8_0156 or CH8_1363 or CH8_1365)

49. L-serine transport inout via proton symport (SERt6)
   H [extracellular] + L Serine [extracellular] ⇌ H [cytoplasm] + L Serine [cytoplasm]

50. succinate transporteinout via proton symport (SUCCt6)
   H [extracellular] + Succinate [extracellular] ⇌ H [cytoplasm] + Succinate [cytoplasm]

51. thiamin ECF transporter (THMabc)
   ATP [cytoplasm] + H2O [cytoplasm] + Thiamin [extracellular] → ADP [cytoplasm] + H [cytoplasm] + Phosphate [cytoplasm] + Thiamin [cytoplasm]
   Genes: CH8_2141 and CH8_2142 and CH8_2143 and CH8_1660

52. L-threonine transport inout via proton symporter (THRt6)
   H [extracellular] + L Threonine [extracellular] ⇌ H [cytoplasm] + L Threonine [cytoplasm]

53. L-tryptophan transport inout via proton symport (TRPt6)
   H [extracellular] + L Tryptophan [extracellular] ⇌ H [cytoplasm] + L Tryptophan [cytoplasm]

54. D alanine transport inout via proton symport (ALA_Dt6)
   D-Alanine [extracellular] + H [extracellular] → D Alanine [cytoplasm] + H [cytoplasm]
   Genes: CH8_0567 Closed in the default model.

55. iron II transport via ABC system (FE2abc)
   ATP [cytoplasm] + Fe2+ [extracellular] + H2O [cytoplasm] → ADP [cytoplasm] + Fe2+ [cytoplasm] + H [cytoplasm] + Phosphate [cytoplasm]
   Genes: CH8_0673 and CH8_0674

56. D serine transport inout via proton symport (SER_Dt6)
   H [extracellular] + D-Serine [extracellular] ⇌ H [cytoplasm] + D Serine [cytoplasm]
   Genes: CH8_0567

57. Calcium efflux  via ABC system (CA2abc1), EC 3.6.3, 3.6.3.8
   ATP [cytoplasm] + Calcium [cytoplasm] + H2O [cytoplasm] ⇌ ADP [cytoplasm] + Calcium [extracellular] + H [cytoplasm] + Phosphate [cytoplasm]
   Genes: CH8_1206

58. Cadmium transport out via ABC system (CD2abc1), EC 3.6.3.3, 3.6.3.46
   ATP [cytoplasm] + Cadmium [cytoplasm] + H2O [cytoplasm] → ADP [cytoplasm] + Cadmium [extracellular] + H [cytoplasm] + Phosphate [cytoplasm]
   Genes: CH8_2019

59. Cadmium transport out via antiport (CD2t4)
   Cadmium [cytoplasm] + H [extracellular] + K [extracellular] ⇌ Cadmium [extracellular] + H [cytoplasm] + K [cytoplasm]
   Genes: CH8_1005

60. Zinc transport out via antiport (ZN2t4)
   H [extracellular] + K [extracellular] + Zinc [cytoplasm] ⇌ H [cytoplasm] + K [cytoplasm] + Zinc [extracellular]
   Genes: CH8_1005

61. Cobalt transport out via antiport (CO2t4)
   Co2+ [cytoplasm] + H [extracellular] + K [extracellular] ⇌ Co2+ [extracellular] + H [cytoplasm] + K [cytoplasm]
   Genes: CH8_1005

62. Copper transport out via antiport (CU2t4)
   Cu2+ [cytoplasm] + H [extracellular] + K [extracellular] ⇌ Cu2+ [extracellular] + H [cytoplasm] + K [cytoplasm]
   Genes: CH8_1005

63. Nickel transport out via antiport (NI2t4)
   H [extracellular] + K [extracellular] + nickel [cytoplasm] ⇌ H [cytoplasm] + K [cytoplasm] + nickel [extracellular]
   Genes: CH8_1005

64. zinc transport in via ABC system (ZN2abc2)
   ATP [cytoplasm] + H2O [cytoplasm] + Zinc [extracellular] → ADP [cytoplasm] + H [cytoplasm] + Phosphate [cytoplasm] + Zinc [cytoplasm]
   Genes: CH8_0237

65. Copper export via ATPase (Cut1), EC 3.6.3, 3.6.3.4
   ATP [cytoplasm] + Cu2+ [cytoplasm] + H2O [cytoplasm] → ADP [cytoplasm] + Cu2+ [extracellular] + H [cytoplasm] + Phosphate [cytoplasm]
   Genes: CH8_1673

66. magnesium transport via ABC system (MG2abc), EC 3.6.3.2
   ATP [cytoplasm] + H2O [cytoplasm] + magnesium [extracellular] → ADP [cytoplasm] + H [cytoplasm] + magnesium [cytoplasm] + Phosphate [cytoplasm]
   Genes: CH8_1847

67. L-proline transport via ABC system (PROabc)
   ATP [cytoplasm] + H2O [cytoplasm] + L Proline [extracellular] → ADP [cytoplasm] + H [cytoplasm] + Phosphate [cytoplasm] + L Proline [cytoplasm]
   Genes: CH8_1386

68. chloride transport out via proton antiport (2:1) (CLt3_2)
   2 Chloride [extracellular] + H [cytoplasm] → 2 Chloride [cytoplasm] + H [extracellular]
   Genes: CH8_1238

69. L-homoserine efflux via proton symport (HOMt2)
   H [extracellular] + L Homoserine [cytoplasm] → H [cytoplasm] + L-Homoserine [extracellular]
   Genes: CH8_0777

70. fumarate reversible transport via symport (FUMt2r)
   Fumarate [extracellular] + H [extracellular] ⇌ Fumarate [cytoplasm] + H [cytoplasm]

71. acetoin transport via proton symport (ACTNt)
   acetoin [extracellular] + H [extracellular] ⇌ R Acetoin [cytoplasm] + H [cytoplasm]

72. L-ornithine transport via proton symport (ORNt2)
   H [extracellular] + ornithine [extracellular] ⇌ H [cytoplasm] + L Ornithine [cytoplasm]

73. L-asparagine transport via proton symport (ASNt2r)
   asparagine [extracellular] + H [extracellular] ⇌ L Asparagine [cytoplasm] + H [cytoplasm]

74. Casein peptide abc transport, 10 AA per ATP (CASMabc)
   0.2 ATP [cytoplasm] + 0.001 casein peptide composition from Lauer [extracellular] + 0.2 H2O [cytoplasm] ⇌ 0.2 ADP [cytoplasm] + 0.001 casein peptide composition from Lauer [cytoplasm] + 0.2 H [cytoplasm] + 0.2 Phosphate [cytoplasm]
   Genes: CH8_1533 or (CH8_1535 and CH8_1532 and CH8_1531 and CH8_1530 and CH8_1529)

75. manganese transport via ABC system (MNabc), EC 3.6.3.35
   ATP [cytoplasm] + H2O [cytoplasm] + Mn2 [extracellular] → ADP [cytoplasm] + H [cytoplasm] + Mn2 [cytoplasm] + Phosphate [cytoplasm]
   Genes: CH8_0943

76. manganese (Mn+2) transport out via proton antiport (MN2t3)
   H [extracellular] + Mn2 [cytoplasm] → H [cytoplasm] + Mn2 [extracellular]
   Genes: CH8_1113

77. manganese transport in via proton symport (MNt2)
   H [extracellular] + Mn2 [extracellular] → H [cytoplasm] + Mn2 [cytoplasm]
   Genes: CH8_0770

78. Bile acid transport in via sodium symport (BILEt4)
   Bile acid [extracellular] + Sodiu [extracellular] → Bile acid [cytoplasm] + Sodiu [cytoplasm]
   Genes: CH8_1411

79. sodium proton antiporter (H:NA is 2) (NAt3_2)
   2 H [extracellular] + Sodiu [cytoplasm] → 2 H [cytoplasm] + Sodiu [extracellular]
   Genes: CH8_1738

80. lactose transport inout via proton symport (LCTSt6)
   H [extracellular] + Lactose [extracellular] → H [cytoplasm] + Lactose [cytoplasm]
   Genes: CH8_1487

81. lactose-galactose exchange (LCTSGALex)
   D Galactose [extracellular] + Lactose [cytoplasm] ⇌ D Galactose [cytoplasm] + Lactose [extracellular]
   Genes: CH8_1487

Genes: CH8_0370, CH8_0371, CH8_0372, CH8_1345, CH8_1344, CH8_0572, CH8_1586, CH8_1587, CH8_0952, CH8_0953, CH8_0954, CH8_0211, CH8_0672, CH8_1219, CH8_1667, CH8_1831, CH8_0401, CH8_0402, CH8_0403, CH8_0404, CH8_0405, CH8_0537, CH8_0538, CH8_0539, CH8_0540, CH8_0541, CH8_0542, CH8_0543, CH8_0544, CH8_1072, CH8_1073, CH8_1074, CH8_1075, CH8_1076, CH8_1077, CH8_1099, CH8_1097, CH8_1386, CH8_1387, CH8_1388, CH8_1389, CH8_1625, CH8_1624, CH8_1623, CH8_1622, CH8_0210, CH8_0237, CH8_0239, CH8_0582, CH8_0647, CH8_0943, CH8_1411, CH8_1429, CH8_1487, CH8_0342, CH8_0345, CH8_0346, CH8_1747, CH8_1764, CH8_0567, CH8_1055, CH8_0525, CH8_2141, CH8_2142, CH8_2143, CH8_0156, CH8_1363, CH8_1365, CH8_1660, CH8_0673, CH8_0674, CH8_1206, CH8_2019, CH8_1005, CH8_1673, CH8_1847, CH8_0770, CH8_1738, CH8_1238, CH8_0777, CH8_1113, CH8_1533, CH8_1535, CH8_1532, CH8_1531, CH8_1530, CH8_1529